2702.521 (emmamglass/bacterialvaginosis_interactions): Lysine biosynthesis
Organism: Gardnerella vaginalis
3 reactions and 6 genes.
The model file names no subsystems; reactions are grouped by the subsystem or pathway that their identifiers have in BiGG, VMH, KEGG or MetaCyc, so a group may be only a fragment of its pathway.
Identifiers like pacd:EGX94_09825 are KEGG genes, often of other species, which seem to stand in for this genome's matching genes.

- meso-2,6-Diaminopimelate + UDP-N-acetylmuramoyl-L-alanyl-D-glutamate + ATP → UDP-N-acetylmuramoyl-L-alanyl-D-gamma-glutamyl-meso-2-6-diaminopimelate + ADP + Phosphate + H+ in the cytosol. Udp-N-Acetylmuramoyl-L-Alanyl-D-Glutamate:(L)-Meso-2,6-Diaminoheptanedioate Gamma-Ligase (Adp-Forming) (EC 6.3.2.13), encoded by pacd:EGX94_09825 or smur:BWP33_05770 or blo:BL1356.
- ATP + Ala-Ala + UDP-N-acetylmuramoyl-L-alanyl-D-gamma-glutamyl-meso-2-6-diaminopimelate ⇌ UDP-N-acetylmuramoyl-L-alanyl-D-glutamyl-6-carboxy-L-lysyl-D-alanyl- D-alanine + ADP + Phosphate + H+ in the cytosol. UDP-N-acetylmuramoyl-L-alanyl-D-glutamyl-meso-2,6-diaminopimeloyl-D-alanyl-D-alanine synthetase (EC 6.3.2.10, 6.3.2.15), encoded by slac:SKTS_14590 or gvh:HMPREF9231_1087.
- N-Succinyl-L-2,6-diaminopimelate + H2O ⇌ Succinate + LL-2,6-Diaminopimelate in the cytosol. N-Succinyl-LL-2,6-diaminoheptanedioate amidohydrolase (EC 3.5.1.18), encoded by sgo:SGO_0459.

Genes: pacd:EGX94_09825, smur:BWP33_05770, blo:BL1356, sgo:SGO_0459, slac:SKTS_14590, gvh:HMPREF9231_1087